One subsystem of AGORA2 Escherichia coli EC1737, a genome-scale metabolic model of Escherichia coli EC1737, version 2.01: 5 reactions and 6 genes.

1. Dimethylallyltranstransferase, EC 2.5.1.1
   Dimethylallyl diphosphate + Isopentenyl diphosphate → Geranyl diphosphate + Diphosphate  (cytosol)
   Genes: (BD82_RS20590 or WP_001047341.1) and (BD82_RS02365 or WP_000347215.1) and unknown genes
   Rhea 22411; KEGG R01658; MetaNetX MNXR97512

2. Geranyltranstransferase, EC 2.5.1.10
   Geranyl diphosphate + Isopentenyl diphosphate → Farnesyl diphosphate + Diphosphate  (cytosol)
   Genes: unknown genes and (BD82_RS20590 or WP_001047341.1) and (BD82_RS02365 or WP_000347215.1)) or (WP_000347215.1 or BD82_RS02365)
   Rhea 19364; KEGG R02003; MetaNetX MNXR99634

3. Farnesyltranstransferase, EC 2.5.1.29
   Farnesyl diphosphate + Isopentenyl diphosphate → 2-trans,6-trans,10-trans-geranylgeranyl diphosphate(3-) + Diphosphate  (cytosol)
   Genes: BD82_RS20590 or WP_001047341.1
   MetaNetX MNXR55435

4. Farnesyltranstransferase (Trans, Trans, Cis-Geranylgeranyl Diphosphate-Generating), EC 2.5.1.-
   Farnesyl diphosphate + Isopentenyl diphosphate → Diphosphate + trans,trans,cis-Geranylgeranyl diphosphate  (cytosol)
   Genes: BD82_RS00945
   MetaNetX MNXR99666

5. Squalene epoxidase (nad[c])
   H+ + NADH + O2 + squalene → (S)-2,3-epoxysqualene + H2O + NAD+  (cytosol)
   Genes: WP_000649829.1
   MetaNetX MNXR4898

Subsystem: Cholesterol metabolism